Arginine and proline metabolism in an organism or community that the file does not name
Subsystem of SRR9274614.asm1 (Gibbons-Lab/2021_microbiome_course_data), a genome-scale metabolic model of an organism or community that the file does not name. It holds 24 reactions and 18 genes.
The model file names no subsystems; reactions are grouped by the subsystem or pathway that their identifiers have in BiGG, VMH, KEGG or MetaCyc, so a group may be only a fragment of its pathway.

1. 4-aminobutyrate transaminase, EC 2.6.1.19
   4-Aminobutanoate + 2-Oxoglutarate -> L-Glutamate + Succinic semialdehyde  (cytosol)
   Genes: k141_90_29
   Rhea 23352, 23353; KEGG R01648; MetaNetX MNXR95186

2. N-acetylglutamate synthase, EC 2.3.1.1
   Acetyl-CoA + L-Glutamate -> N-Acetyl-L-glutamate + Coenzyme A + H+  (cytosol)
   Genes: k141_90_27 or k141_90_28
   Rhea 24292, 24293; KEGG R00259; MetaNetX MNXR95259

3. Acetylglutamate kinase, EC 2.7.2.8
   N-Acetyl-L-glutamate + ATP -> N-Acetyl-L-glutamyl 5-phosphate + ADP  (cytosol)
   Genes: k141_90_28
   Rhea 14629, 14630; KEGG R02649; MetaNetX MNXR95256

4. N-acetyl-g-glutamyl-phosphate reductase, EC 1.2.1.38
   N-Acetyl-L-glutamate 5-semialdehyde + Nicotinamide adenine dinucleotide phosphate + Phosphate <-> N-Acetyl-L-glutamyl 5-phosphate + H+ + Nicotinamide adenine dinucleotide phosphate - reduced  (cytosol)
   Genes: k141_90_26
   Rhea 21588, 21589; KEGG R03443; MetaNetX MNXR95530

5. Acetylornithine transaminase, EC 2.6.1.11
   N2-Acetyl-L-ornithine + 2-Oxoglutarate <-> N-Acetyl-L-glutamate 5-semialdehyde + L-Glutamate  (cytosol)
   Genes: k141_90_29
   Rhea 18049, 18050; KEGG R02283; MetaNetX MNXR95388

6. Glutamate 5-kinase, EC 2.7.2.11
   ATP + L-Glutamate -> ADP + L-Glutamate 5-phosphate  (cytosol)
   Genes: k141_133_262 or k141_90_67
   Rhea 14877, 14878; KEGG R00239; MetaNetX MNXR100277

7. Glutamate-5-semialdehyde dehydrogenase, EC 1.2.1.41
   L-Glutamate 5-phosphate + H+ + Nicotinamide adenine dinucleotide phosphate - reduced -> L-Glutamate 5-semialdehyde + Nicotinamide adenine dinucleotide phosphate + Phosphate  (cytosol)
   Genes: k141_90_67
   Rhea 19541, 19542; KEGG R03313; MetaNetX MNXR99896

8. L-glutamate 5-semialdehyde dehydratase (spontaneous)
   L-Glutamate 5-semialdehyde -> 1-Pyrroline-5-carboxylate + H2O + H+  (cytosol)
   Genes: none (spontaneous)
   Rhea 28234, 28235; KEGG R03314; MetaNetX MNXR99897

9. Pyrroline-5-carboxylate reductase, EC 1.5.1.2
   1-Pyrroline-5-carboxylate + 2 H+ + Nicotinamide adenine dinucleotide phosphate - reduced -> Nicotinamide adenine dinucleotide phosphate + L-Proline  (cytosol)
   Genes: k141_73_80
   Rhea 14109, 14110; KEGG R01251; MetaNetX MNXR102302

10. Pyrroline-5-carboxylate reductase(nadh), EC 1.5.1.2, 1.5.99.8
   1-Pyrroline-5-carboxylate + 2 H+ + Nicotinamide adenine dinucleotide - reduced -> Nicotinamide adenine dinucleotide + L-Proline  (cytosol)
   Genes: k141_73_80
   Rhea 14105, 14106; KEGG R01248; MetaNetX MNXR102303

11. Ornithine transaminase, EC 2.6.1.13
   2-Oxoglutarate + Ornithine <-> L-Glutamate 5-semialdehyde + L-Glutamate  (cytosol)
   Genes: k141_90_29
   Rhea 25160, 25161; KEGG R00667; MetaNetX MNXR102220

12. Glutamate 5 semialdehyde dehydrogenase, EC 1.2.1.41
   L-Glutamate 5-phosphate + H+ + Nicotinamide adenine dinucleotide - reduced -> L-Glutamate 5-semialdehyde + Nicotinamide adenine dinucleotide + Phosphate  (cytosol)
   Genes: k141_90_67
   MetaNetX MNXR99898

13. Succinate-semialdehyde dehydrogenase (NAD), EC 1.2.1.16, 1.2.1.24
   H2O + Nicotinamide adenine dinucleotide + Succinic semialdehyde -> 2 H+ + Nicotinamide adenine dinucleotide - reduced + Succinate  (cytosol)
   Genes: k141_133_337
   Rhea 13217, 13218; KEGG R00713; MetaNetX MNXR104540

14. Succinate-semialdehyde dehydrogenase (NADP), EC 1.2.1.16, 1.2.1.79
   H2O + Nicotinamide adenine dinucleotide phosphate + Succinic semialdehyde -> 2 H+ + Nicotinamide adenine dinucleotide phosphate - reduced + Succinate  (cytosol)
   Genes: k141_133_337
   Rhea 13213, 13214; KEGG R00714; MetaNetX MNXR104541

15. Acetylornithine deacetylase, EC 3.5.1.14, 3.5.1.16
   N2-Acetyl-L-ornithine + H2O -> Acetate + Ornithine  (cytosol)
   Genes: k141_39_36 or k141_90_27
   Rhea 15941, 15942; KEGG R00669; MetaNetX MNXR95377

16. Ornithine carbamoyltransferase, EC 2.1.3.3
   Carbamoyl phosphate + Ornithine <-> L-Citrulline + H+ + Phosphate  (cytosol)
   Genes: k141_90_30
   Rhea 19513, 19514; KEGG R01398; MetaNetX MNXR102137

17. Argininosuccinate synthase, EC 6.3.4.5
   L-Aspartate + ATP + L-Citrulline -> AMP + N(omega)-(L-Arginino)succinate + H+ + Diphosphate  (cytosol)
   Genes: k141_90_32 or k141_90_33
   Rhea 10932, 10933; KEGG R01954; MetaNetX MNXR138060

18. Argininosuccinate lyase, EC 4.3.2.1
   N(omega)-(L-Arginino)succinate <-> L-Arginine + Fumarate  (cytosol)
   Genes: k141_73_27 or k141_90_33
   Rhea 24020, 24021; KEGG R01086; MetaNetX MNXR138059

19. L Arginine pyruvate transaminase, EC 2.6.1.84
   L-Arginine + Pyruvate <-> 2-Oxoarginine + L-Alanine  (cytosol)
   Genes: k141_133_263
   Rhea 13833, 13834; KEGG R08197; MetaNetX MNXR96038

20. Carbamoyl-phosphate synthase (glutamine-hydrolysing), EC 6.3.5.5
   2 ATP + L-Glutamine + H2O + Bicarbonate -> 2 ADP + Carbamoyl phosphate + L-Glutamate + 2 H+ + Phosphate  (cytosol)
   Genes: k141_111_54 or k141_73_7 or k141_73_8 or (k141_133_227 and k141_73_8) or (k141_73_7 and k141_73_8)
   Rhea 18633, 18634; KEGG R00575; MetaNetX MNXR96485

21. L erythro 4 Hydroxyglutamate2 oxoglutarate aminotransferase, EC 2.6.1.23
   2-Oxoglutarate + L erythro 4 Hydroxyglutamate -> 4 Hydroxy 2 oxoglutarate + L-Glutamate  (cytosol)
   Genes: k141_133_263
   MetaNetX MNXR97908

22. L hydroxyproline reductase  NADP, EC 1.5.1.12, 1.5.1.2
   L 1 Pyrroline 3 hydroxy 5 carboxylate + 2 H+ + Nicotinamide adenine dinucleotide phosphate - reduced <-> Trans 4 Hydroxy L proline + Nicotinamide adenine dinucleotide phosphate  (cytosol)
   Genes: k141_73_80
   KEGG R03293; MetaNetX MNXR100699

23. Trans-4-Hydroxy-L-proline:NAD+ 5-oxidoreductase Arginine and proline metabolism EC:1.5.1.2, EC 1.5.1.12
   Trans 4 Hydroxy L proline + Nicotinamide adenine dinucleotide <-> L 1 Pyrroline 3 hydroxy 5 carboxylate + 2 H+ + Nicotinamide adenine dinucleotide - reduced  (cytosol)
   Genes: k141_73_80
   KEGG R03291; MetaNetX MNXR100698

24. L-1-pyrroline-3-hydroxy-5-carboxylate dehydrogenase, EC 1.2.1.88, 1.5.1.12
   L 1 Pyrroline 3 hydroxy 5 carboxylate + 2 H2O + Nicotinamide adenine dinucleotide -> L erythro 4 Hydroxyglutamate + H+ + Nicotinamide adenine dinucleotide - reduced  (cytosol)
   Rhea 31155, 31156; KEGG R04444; MetaNetX MNXR102616